Pentose phosphate pathway in Streptococcus pyogenes STAB901
Subsystem of 1440772.3 (emmamglass/Bacterial_Pathogens_GENRE_Database), a genome-scale metabolic model of Streptococcus pyogenes STAB901. It holds 16 reactions and 21 genes.
The model file names no subsystems; reactions are grouped by the subsystem or pathway that their identifiers have in BiGG, VMH, KEGG or MetaCyc, so a group may be only a fragment of its pathway.
The model names genes by KEGG entries, such as spyo:STAB901_02900. These are probably homologs, not this organism's own genes.

1. ATP:2-dehydro-3-deoxy-D-gluconate 6-phosphotransferase, EC 2.7.1.45
   2-keto-3-deoxygluconate + ATP <=> 2-Dehydro-3-deoxy-D-galactonate 6-phosphate + ADP + H+  (cytosol)
   Genes: spyo:STAB901_02900

2. Phosphoglucomutase, EC 5.4.2.2, 5.4.2.7
   Ribose 1-phosphate <=> alpha-D-Ribose 5-phosphate  (cytosol)
   Genes: spyo:STAB901_05280 or salx:SALLE_v1c03860 or spyo:STAB901_03745

3. Transketolase, EC 2.2.1.1
   D-Xylulose5-phosphate + alpha-D-Ribose 5-phosphate <=> Glyceraldehyde3-phosphate + Sedoheptulose7-phosphate  (cytosol)
   Genes: apv:Apar_0129 or spa:M6_Spy1423

4. D-Fructose 6-phosphate:D-glyceraldehyde-3-phosphate glycolaldehyde transferase, EC 2.2.1.1
   D-Xylulose5-phosphate + D-Erythrose4-phosphate <=> 6-O-phosphonato-beta-D-fructofuranose + Glyceraldehyde3-phosphate  (cytosol)
   Genes: apv:Apar_0129 or spa:M6_Spy1423

5. Transaldolase, EC 2.2.1.2
   Glyceraldehyde3-phosphate + Sedoheptulose7-phosphate <=> D-fructose-6-phosphate + D-Erythrose4-phosphate  (cytosol)
   Genes: spyo:STAB901_08090 or spy:SPy_1678 or soz:Spy49_1696c

6. 2-Dehydro-3-Deoxy-D-Gluconate-6-Phosphate D-Glyceraldehyde-3-Phosphate-Lyase, EC 4.1.2.-, 4.1.2.14
   2-Keto-3-deoxy-6-phosphogluconate <=> Pyruvate + Glyceraldehyde3-phosphate  (cytosol)
   Genes: spy:SPy_0639

7. 2-Deoxy-D-Ribose-5-Phosphate Acetaldehyde-Lyase (D-Glyceraldehyde-3-Phosphate-Forming), EC 4.1.2.4
   deoxyribose-5-phosphate <=> Acetaldehyde + Glyceraldehyde3-phosphate  (cytosol)
   Genes: spy:SPy_1867

8. D-Arabino-Hex-3-Ulose-6-Phosphate Isomerase, EC 5.3.1.27
   D-arabino-6-Phospho-hex-3-ulose <=> 6-O-phosphonato-beta-D-fructofuranose  (cytosol)
   Genes: mst:Msp_0247

9. ATP:(R)-glycerate 2-phosphotransferase, EC 2.7.1.-, 2.7.1.165, 2.7.1.31
   Glycerate + ATP <=> 2-Phospho-D-glycerate + ADP + H+  (cytosol)
   Genes: spyo:STAB901_07885

10. 2-Deoxy-D-ribose 1-phosphate 1,5-phosphomutase, EC 5.4.2.7
   deoxyribose-1-phosphate <=> deoxyribose-5-phosphate  (cytosol)
   Genes: spyo:STAB901_03745

11. Deoxyribokinase, EC 2.7.1.15
   ADP + H+ + deoxyribose-5-phosphate <=> Thyminose + ATP  (cytosol)
   Genes: phau:PH4a_17015 or mbj:KQ51_01759

12. Ribokinase, EC 2.7.1.15
   D-Ribose + ATP <=> ADP + H+ + ribose-5-phosphate  (cytosol)
   Genes: phau:PH4a_17015 or mbj:KQ51_01759

13. 5-phosphoribose pyrophosphorylase, EC 2.7.6.1
   ATP + ribose-5-phosphate <=> PRPP + AMP + H+  (cytosol)
   Genes: spi:MGAS10750_Spy0996 or spy:SPy_0020

14. 5-phosphoribose isomerase, EC 5.3.1.6
   ribose-5-phosphate <=> D-Ribulose5-phosphate  (cytosol)
   Genes: spb:M28_Spy0675 or xph:XppCFBP6546_11075

15. Erythrose-4-Phosphate Epimerase, EC 5.1.3.1
   D-Ribulose5-phosphate <=> D-Xylulose5-phosphate  (cytosol)
   Genes: spy:SPy_0264

16. Phosphogluconate Dehydrogenase (Decarboxylating), EC 1.1.1.351, 1.1.1.44
   6-Phospho-D-gluconate + NADP <=> NADPH + CO2 + D-Ribulose5-phosphate  (cytosol)
   Genes: snu:SPNA45_01674

Genes: apv:Apar_0129, spa:M6_Spy1423, spyo:STAB901_02900, spi:MGAS10750_Spy0996, spy:SPy_0020, spyo:STAB901_05280, salx:SALLE_v1c03860, spyo:STAB901_03745, spyo:STAB901_08090, spy:SPy_1678, soz:Spy49_1696c, spy:SPy_0639, spyo:STAB901_07885, spy:SPy_0264, spy:SPy_1867, phau:PH4a_17015, mbj:KQ51_01759, mst:Msp_0247, snu:SPNA45_01674, spb:M28_Spy0675, xph:XppCFBP6546_11075